Bacteroides sp. D1 (cgj-tang/MAMBO_MCMC_run): Nucleotide Metabolism
Organism: Bacteroides sp. D1
3 reactions and 3 genes.
The model file names no subsystems; reactions are grouped by the subsystem or pathway that their identifiers have in BiGG, VMH, KEGG or MetaCyc, so a group may be only a fragment of its pathway.

reaction | equation | compartment | EC | gene rule | PMID
ADK2: adenylate kinase (Inorganic triphosphate) | AMP + triphosphate(5-) <=> ADP + Diphosphate | cytosol | 2.7.4.3 | 0000000.0.peg.1889 [g53] | -
AIRC4: Phosphoribosylaminoimidazole carboxylase | 5-amino-1-(5-phospho-D-ribosyl)imidazole + ATP + Bicarbonate => 5-amino-1-(5-phospho-D-ribosyl)imidazole-4-carboxylate + ADP + proton + hydrogenphosphate | cytosol | 4.1.1.21 | 556258.5.peg.3507 [g84] | -
CTPS1: CTP synthase (NH3) | ATP + Ammonium + UTP => ADP + CTP + 2 proton + hydrogenphosphate | cytosol | 6.3.4.2 | 0000000.0.peg.2718 [g197] | -